Pentose and glucuronate interconversions in an organism or community that the file does not name
Subsystem of 1224745.3.PATRIC.KEGGprot.bhi (csbl/cdifficile_diet_interactions), a genome-scale metabolic model of an organism or community that the file does not name. It holds 8 reactions and 16 genes.
The model file names no subsystems; reactions are grouped by the subsystem or pathway that their identifiers have in BiGG, VMH, KEGG or MetaCyc, so a group may be only a fragment of its pathway.
Identifiers like cdf:CD630_30020 are KEGG genes, often of other species, which seem to stand in for this genome's matching genes.

- D-Altronate => 2-keto-3-deoxygluconate + H2O in the cytosol. D-Altronate Hydro-Lyase (2-Dehydro-3-Deoxy-D-Gluconate-Forming) (EC 4.2.1.7), encoded by cdf:CD630_30020 or cdf:CD630_28720 or cdf:CD630_30030 or cdf:CD630_28710.
- Xylitol + NAD <=> NADH + H+ + D-Lyxulose in the cytosol. 2,3-cis-polyol(DPN) dehydrogenase (C3-5) (EC 1.1.1.9), encoded by cdf:CD630_23230 or cdc:CD196_2134 or cdf:CD630_23240 or cdf:CD630_04900.
- D-Lyxulose + ATP <=> D-Xylulose5-phosphate + ADP + H+ in the cytosol. Xylulokinase (EC 2.7.1.17), encoded by cdf:CD630_30650.
- L-ribulose-5-phosphate <=> D-Xylulose5-phosphate in the cytosol. L-ribulose-5-phosphate 4-epimerase (EC 5.1.3.4), encoded by cdf:CD630_22780.
- alpha-D-Xylose <=> D-Lyxulose in the cytosol. D-xylose aldose-ketose-isomerase (EC 5.3.1.5), encoded by cdf:CD630_30640.
- 2-Dehydro-3-deoxy-D-xylonate <=> Pyruvate + Glycolaldehyde in the cytosol. 2-Dehydro-3-Deoxy-D-Pentonate Glycolaldehyde-Lyase (Pyruvate-Forming) (EC 4.1.2.28), encoded by lrs:PX52LOC_00995 or cdf:CD630_30000.
- 2,5-Dioxopentanoate + H2O + NADP <=> NADPH + 2-Oxoglutarate + 2 H+ in the cytosol. 2,5-dioxopentanoate:NADP+ 5-oxidoreductase (EC 1.2.1.26, 1.2.1.3), encoded by cdc:CD196_2070.
- UTP + Glucose-1-phosphate <=> PPi + UDP-glucose in the cytosol. GALU (EC 2.7.7.9), encoded by cdc:CD196_2556 or cdf:CD630_34880.